Vancomycin resistance - Bacillus anthracis Ames Ancestor
KEGG pathway bar01502
Organism: Bacillus anthracis Ames Ancestor (Prokaryotes > Bacteria > Bacilli > Bacillus)
Genes are placed on KEGG's reference pathway by orthology. The organism may not use every step.
Class: Human Diseases > Drug resistance: antimicrobial

## Interactions and regulation (reference wiring, genes placed by orthology)
Key: -> activation, -| inhibition, => induced expression, =| repressed expression, --- binding, -+- dissociation, ..> indirect effect, -/- lost interaction, ... state change.
GBAA_5275 [vanRB] => GBAA_5104 [vanY] group (GBAA_5104 [vanY], GBAA_4750 [vanY], GBAA_2526 [vanY], GBAA_2070 [vanY])

## Genes
GBAA_5275: DNA-binding response regulator [K18344]
ddlB (GBAA_2610): D-alanine--D-alanine ligase [K01921; EC 6.3.2.4]
dal2 (GBAA_2079): alanine racemase [K01775; EC 5.1.1.1]
dal1 (GBAA_0252): alanine racemase [K01775; EC 5.1.1.1]
murF (GBAA_0246): UDP-N-acetylmuramoyl-tripeptide--D-alanyl-D-alanine ligase [K01929; EC 6.3.2.10]
mraY (GBAA_4052): phospho-N-acetylmuramoyl-pentapeptide-transferase [K01000; EC 2.7.8.13]
murG2 (GBAA_4477): undecaprenyldiphospho-muramoylpentapeptide beta-N-acetylglucosaminyltransferase [K02563; EC 2.4.1.227]
murG1 (GBAA_4049): undecaprenyldiphospho-muramoylpentapeptide beta-N-acetylglucosaminyltransferase [K02563; EC 2.4.1.227]
GBAA_5104: D-alanyl-D-alanine carboxypeptidase family protein [K07260; EC 3.4.17.14]
GBAA_4750: D-alanyl-D-alanine carboxypeptidase family protein [K07260; EC 3.4.17.14]
GBAA_2526: D-alanyl-D-alanine carboxypeptidase family protein [K07260; EC 3.4.17.14]
GBAA_2070: D-alanyl-D-alanine carboxypeptidase family protein [K07260; EC 3.4.17.14]
